Pathway: Cationic antimicrobial peptide (CAMP) resistance - Bacillus cereus ATCC 14579
KEGG pathway bce01503
Organism: Bacillus cereus ATCC 14579 (Prokaryotes > Bacteria > Bacilli > Bacillus)
Genes are placed on KEGG's reference pathway by orthology. The organism may not use every step.
Class: Human Diseases > Drug resistance: antimicrobial

## Interactions and regulation (reference wiring, genes placed by orthology)
  Key: -> activation, -| inhibition, => induced expression, =| repressed expression, --- binding, -+- dissociation, ..> indirect effect, -/- lost interaction, ... state change.
  BC1369 [dltD]/BC2846 [dltD] --- BC1371 [dltB]
  BC1370 [dltC] --- D-Alanine

## Genes
  BC0167: Spore-specific N-acetylmuramoyl-L-alanine amidase [K01448; EC 3.5.1.28]
  BC0902: S-layer protein / N-acetylmuramoyl-L-alanine amidase [K01448; EC 3.5.1.28]
  BC2207: Sporulation-specific N-acetylmuramoyl-L-alanine amidase [K01448; EC 3.5.1.28]
  BC2823: N-acetylmuramoyl-L-alanine amidase [K01448; EC 3.5.1.28]
  BC3524: S-layer protein / N-acetylmuramoyl-L-alanine amidase [K01448; EC 3.5.1.28]
  BC4687: N-acetylmuramoyl-L-alanine amidase [K01448; EC 3.5.1.28]
  BC4146: Protein erfK/srfK precursor [K19236]
  BC1372: D-alanine-activating enzyme [K03367; EC 6.1.1.13]
  BC1371: Protein dltB [K03739]
  BC1370: D-alanyl carrier protein [K14188; EC 6.1.1.13]
  BC1369: Protein dltD precursor [K03740]
  BC2846: Protein dltD precursor [K03740]
  BC1465: Lysyltransferase [K14205; EC 2.3.2.3]
